A KEGG organism pathway
Organism: Paenibacillus sp. M2 (Prokaryotes > Bacteria > Bacilli > Paenibacillus)
Derived from the reference map by orthology, which does not show that the pathway is active here.
Only part of this genome's gene assignments is listed here.

[Reactions]
  L-Glutamyl-tRNA(Glu) => (S)-4-Amino-5-oxopentanoate. L-Glutamyl-tRNA(Glu) + NADPH + H+ <=> (S)-4-Amino-5-oxopentanoate + tRNA(Glu) + NADP+ (R04109, EC 1.2.1.70). Catalysed by glutamyl-tRNA reductase: hemA (ACETMN_26765).

Name of this pathway: Porphyrin metabolism - Paenibacillus sp. M2
KEGG pathway pamz00860
Class: Metabolism > Metabolism of cofactors and vitamins
